AGORA2 Enterococcus faecalis TX0855: Glycolysis/gluconeogenesis
Organism: Enterococcus faecalis TX0855
35 reactions and 63 genes.

reaction | equation | compartment | EC | gene rule | PMID
6-phospho-beta-glucosidase | H2O + Salicin 6-phosphate → 2-(Hydroxymethyl)phenol + D-Glucose 6-phosphate | cytosol | 3.2.1.86 | HMPREF9514_RS07900 or WP_002365000.1 or WP_002362263.1 or HMPREF9514_RS05625 or WP_002371128.1 or HMPREF9514_RS07995 or HMPREF9514_RS07905 or WP_002357694.1 or HMPREF9514_RS12965 or WP_002355183.1 or WP_002355206.1 or WP_002369869.1 or HMPREF9514_RS14365 or HMPREF9514_RS13570 | -
alpha-D-Glucose 6-phosphate ketol-isomerase | D-Glucose 6-phosphate ⇌ beta-D-glucose 6-phosphate | cytosol | 5.3.1.9 | HMPREF9514_RS13540 or WP_002357685.1 | -
beta-D-Glucose 6-phosphate ketol-isomerase | beta-D-glucose 6-phosphate ⇌ D-Fructose 6-phosphate | cytosol | 5.3.1.9 | WP_002357685.1 or HMPREF9514_RS13540 | -
Phosphofructokinase | ATP + D-Fructose 6-phosphate → ADP + D-Fructose 1,6-bisphosphate + H+ | cytosol | 2.7.1.11 | 749511.3.761_22.peg | -
Fructose-Bisphosphate Aldolase | D-Fructose 1,6-bisphosphate ⇌ Dihydroxyacetone phosphate + Glyceraldehyde 3-phosphate | cytosol | 4.1.2.13 | 749511.3.2412_5.peg | -
Triose-Phosphate Isomerase | Dihydroxyacetone phosphate ⇌ Glyceraldehyde 3-phosphate | cytosol | 5.3.1.1 | 749511.3.1480_45.peg | -
Glyceraldehyde-3-Phosphate Dehydrogenase | Glyceraldehyde 3-phosphate + NAD+ + phosphate ⇌ 3-Phospho-D-glyceroyl phosphate + H+ + NADH | cytosol | 1.2.1.12, 1.2.1.59 | - | -
Diphosphoglyceromutase | 3-Phospho-D-glyceroyl phosphate ⇌ 2,3-bisphosphonato-D-glycerate(5-) + H+ | cytosol | 5.4.2.4 | HMPREF9514_RS04985 | -
Phosphoglycerate Kinase | 3-Phospho-D-glycerate + ATP ⇌ 3-Phospho-D-glyceroyl phosphate + ADP | cytosol | 2.7.2.3 | 749511.3.1479_30.peg | -
Fructose-Bisphosphatase | D-Fructose 1,6-bisphosphate + H2O → D-Fructose 6-phosphate + phosphate | cytosol | 3.1.3.11 | 749511.3.1903_9.peg | -
Glucose-6-Phosphate Isomerase | D-Glucose 6-phosphate ⇌ D-Fructose 6-phosphate | cytosol | 5.3.1.9 | 749511.3.1917_27.peg | -
phosphoglucomutase | beta D-Glucose 1-phosphate ⇌ beta-D-glucose 6-phosphate | cytosol | 5.4.2.2 | (HMPREF9514_RS07075 or WP_002370124.1 or WP_002355844.1 or HMPREF9514_RS15195) or (WP_002370124.1 or HMPREF9514_RS07075 or WP_002355844.1 or HMPREF9514_RS15195) | -
Phosphoglucomutase | D-Glucose 1-phosphate ⇌ D-Glucose 6-phosphate | cytosol | 5.4.2.2, 5.4.2.5, 5.4.2.8 | (WP_002370434.1 or WP_002370796.1) or (HMPREF9514_RS07075 or WP_002370124.1 or HMPREF9514_RS15195 or WP_002355844.1) | -
Salicin 6 phosphate glucohydrolase | H2O + Salicin 6-phosphate → 2-(Hydroxymethyl)phenol + beta-D-glucose 6-phosphate | cytosol | 3.2.1.86 | (WP_002355206.1 or WP_002369869.1 or HMPREF9514_RS14365 or HMPREF9514_RS13570 or WP_002365000.1 or WP_002362263.1 or HMPREF9514_RS07900 or HMPREF9514_RS07995 or HMPREF9514_RS07905 or WP_002371128.1 or HMPREF9514_RS05625 or HMPREF9514_RS12965 or WP_002357694.1 or WP_002355183.1) or (WP_002365000.1 or WP_002362263.1 or HMPREF9514_RS07900 or HMPREF9514_RS07995 or HMPREF9514_RS07905 or HMPREF9514_RS05625 or WP_002371128.1 or HMPREF9514_RS12965 or WP_002357694.1 or WP_002355183.1 or WP_002355206.1 or WP_002369869.1 or HMPREF9514_RS14365 or HMPREF9514_RS13570) | -
Arbutin 6-phosphate glucohydrolase | Arbutin 6-phosphate + H2O → D-Glucose 6-phosphate + Hydroquinone | cytosol | 3.2.1.86 | WP_002357694.1 or HMPREF9514_RS12965 or WP_002355183.1 or WP_002362263.1 or WP_002365000.1 or HMPREF9514_RS07900 or HMPREF9514_RS07995 or HMPREF9514_RS07905 or HMPREF9514_RS05625 or WP_002371128.1 or HMPREF9514_RS13570 or WP_002369869.1 or WP_002355206.1 or HMPREF9514_RS14365 | -
Arbutin 6-phosphate glucohydrolase | Arbutin 6-phosphate + H2O → beta-D-glucose 6-phosphate + Hydroquinone | cytosol | 3.2.1.86 | (HMPREF9514_RS13570 or HMPREF9514_RS14365 or WP_002369869.1 or WP_002355206.1 or WP_002355183.1 or WP_002357694.1 or HMPREF9514_RS12965 or WP_002371128.1 or HMPREF9514_RS05625 or HMPREF9514_RS07905 or HMPREF9514_RS07995 or HMPREF9514_RS07900 or WP_002365000.1 or WP_002362263.1) or (WP_002357694.1 or HMPREF9514_RS12965 or WP_002355183.1 or HMPREF9514_RS07900 or WP_002365000.1 or WP_002362263.1 or HMPREF9514_RS05625 or WP_002371128.1 or HMPREF9514_RS07905 or HMPREF9514_RS07995 or HMPREF9514_RS13570 or WP_002355206.1 or WP_002369869.1 or HMPREF9514_RS14365) | -
alpha-D-Hexose 1-phosphate 1,6-phosphomutase | alpha-D-Hexose 1-phosphate ⇌ alpha-D-Hexose 6-phosphate | cytosol | - | WP_002355844.1 or HMPREF9514_RS15195 or HMPREF9514_RS07075 or WP_002370124.1 | -
alcohol dehydrogenase (ethanol) | Ethanol + NAD+ ⇌ Acetaldehyde + H+ + NADH | cytosol | 1.1.1.1, 1.1.1.71 | (WP_002371115.1 or HMPREF9514_RS12830 or WP_002354901.1 or HMPREF9514_RS06760) or (HMPREF9514_RS06760 or WP_002354901.1 or HMPREF9514_RS12830 or WP_002371115.1) | -
Aldehyde Dehydrogenase (Acetaldehyde, NAD) | Acetaldehyde + H2O + NAD+ → Acetate + 2 H+ + NADH | cytosol | 1.2.1.3, 1.2.1.5 | WP_002356250.1 | -
Acetyl Coenzyme A Synthetase | Acetate + ATP + CoA → Acetyl-CoA + AMP + Diphosphate | cytosol | 6.2.1.1 | - | -
pyruvate dehydrogenase (dihydrolipoamide) reversible | S-Acetyldihydrolipoamide + CoA ⇌ Acetyl-CoA + dihydrolipoamide | cytosol | 2.3.1.12 | HMPREF9514_RS13850 | -
pyruvate dehydrogenase (dihydrolipoamide dehydrogenase) | dihydrolipoamide + NAD+ → H+ + lipoamide + NADH | cytosol | 1.8.1.4 | HMPREF9514_RS12710 or HMPREF9514_RS13845 | -
6-phospho-beta-glucosidase | 6-Phospho-beta-D-glucosyl-(1,4)-D-glucose + H2O → D-Glucose 6-phosphate + D-glucose | cytosol | 3.2.1.86 | (HMPREF9514_RS14365 or WP_002355206.1 or WP_002369869.1 or HMPREF9514_RS13570 or HMPREF9514_RS07905 or HMPREF9514_RS07995 or WP_002371128.1 or HMPREF9514_RS05625 or WP_002365000.1 or HMPREF9514_RS07900 or WP_002362263.1 or WP_002355183.1 or WP_002357694.1 or HMPREF9514_RS12965) or (WP_002355183.1 or WP_002357694.1 or HMPREF9514_RS12965 or HMPREF9514_RS07995 or HMPREF9514_RS07905 or HMPREF9514_RS05625 or WP_002371128.1 or WP_002365000.1 or HMPREF9514_RS07900 or WP_002362263.1 or HMPREF9514_RS13570 or HMPREF9514_RS14365 or WP_002369869.1 or WP_002355206.1) | -
aldose 1-epimerase (glucose), reversible | beta D-glucose ⇌ D-glucose | cytosol | 5.1.3.3 | HMPREF9514_RS08825 or WP_002366730.1 or HMPREF9514_RS07070 | -
Hexokinase (D-Glucose:ATP) | ATP + D-glucose → ADP + D-Glucose 6-phosphate + H+ | cytosol | 2.7.1.1, 2.7.1.2 | HMPREF9514_RS07590 or WP_002356333.1 | -
Enolase | D-Glycerate 2-phosphate ⇌ H2O + Phosphoenolpyruvate | cytosol | 4.2.1.11 | 749511.3.1481_3.peg | -
Pyruvate Kinase | ADP + H+ + Phosphoenolpyruvate → ATP + Pyruvate | cytosol | 2.7.1.40 | 749511.3.762_36.peg | -
L-Lactate Dehydrogenase | L-lactate + NAD+ ⇌ H+ + NADH + Pyruvate | cytosol | 1.1.1.27 | (WP_002356251.1 or WP_002370889.1 or HMPREF9514_RS09455 or HMPREF9514_RS17760) or (HMPREF9514_RS09455 or HMPREF9514_RS17760 or WP_002356251.1 or WP_002370889.1) | -
Pyruvate,phosphate dikinase. | ATP + phosphate + Pyruvate → AMP + H+ + Phosphoenolpyruvate + Diphosphate | cytosol | 2.7.9.1 | HMPREF9514_RS07420 or WP_002363418.1 | -
fructose-1-phosphate kinase | ATP + D-Fructose 1-phosphate → ADP + D-Fructose 1,6-bisphosphate + H+ | cytosol | 2.7.1.56 | ((HMPREF9514_RS09710 or WP_002357246.1 or HMPREF9514_RS12015) and (HMPREF9514_RS09710 or WP_002355534.1 or WP_002363177.1 or HMPREF9514_RS09830)) or (HMPREF9514_RS08830 or WP_002382071.1) | -
ATPD-glucose 6-phosphotransferase | ATP + beta D-glucose → ADP + beta-D-glucose 6-phosphate + H+ | cytosol | 2.7.1.1 | HMPREF9514_RS07590 or WP_002356333.1 | -
3-Phospho-D-erythronate hydro-lyase | 3-Phospho-D-erythronate ⇌ H2O + Phosphoenol-4-deoxy-3-tetrulosonate | cytosol | - | HMPREF9514_RS08485 or WP_002370218.1 | -
Phosphofructokinase | ATP + D-Tagatose 6-phosphate → ADP + H+ + D-Tagatose 1,6-biphosphate | cytosol | 2.7.1.11 | ((WP_002357246.1 or HMPREF9514_RS09710 or HMPREF9514_RS12015) and (HMPREF9514_RS09830 or WP_002363177.1 or WP_002355534.1 or HMPREF9514_RS09710)) or HMPREF9514_RS07525 or HMPREF9514_RS09935 or (HMPREF9514_RS08830 or WP_002382071.1) | -
Phosphoglycerate Mutase | D-Glycerate 2-phosphate ⇌ 3-Phospho-D-glycerate | cytosol | 5.4.2.1, 5.4.2.11, 5.4.2.12 | 749511.3.2677_33.peg | -
D-Glyceraldehyde:NAD+ Oxidoreductase Ec:1.2.1.3 | D-Glyceraldehyde + H2O + NAD+ ⇌ D-glycerate + 2 H+ + NADH | cytosol | 1.2.1.3 | WP_002356250.1 | -

Genes: HMPREF9514_RS07900, WP_002365000.1, WP_002362263.1, HMPREF9514_RS05625, WP_002371128.1, HMPREF9514_RS07995, HMPREF9514_RS07905, WP_002357694.1, HMPREF9514_RS12965, WP_002355183.1, WP_002355206.1, WP_002369869.1, HMPREF9514_RS14365, HMPREF9514_RS13570, WP_002355844.1, HMPREF9514_RS15195, HMPREF9514_RS07075, WP_002370124.1, WP_002371115.1, HMPREF9514_RS12830, WP_002354901.1, HMPREF9514_RS06760, WP_002356250.1, HMPREF9514_RS04985, 749511.3.1481_3.peg, 749511.3.2412_5.peg, 749511.3.1903_9.peg, HMPREF9514_RS09710, WP_002357246.1, HMPREF9514_RS12015, WP_002355534.1, WP_002363177.1, HMPREF9514_RS09830, HMPREF9514_RS08830, WP_002382071.1, HMPREF9514_RS13540, WP_002357685.1, HMPREF9514_RS08825, WP_002366730.1, HMPREF9514_RS07070, HMPREF9514_RS07590, WP_002356333.1, WP_002356251.1, WP_002370889.1, HMPREF9514_RS09455, HMPREF9514_RS17760, HMPREF9514_RS13850, HMPREF9514_RS12710, HMPREF9514_RS13845, HMPREF9514_RS08485, WP_002370218.1, 749511.3.761_22.peg, HMPREF9514_RS07525, HMPREF9514_RS09935, 749511.3.1917_27.peg, 749511.3.1479_30.peg, 749511.3.2677_33.peg, WP_002370434.1, WP_002370796.1, HMPREF9514_RS07420, WP_002363418.1, 749511.3.762_36.peg, 749511.3.1480_45.peg